One subsystem of 700097 (SBRG/Pseudomonas_putida_GEMs), a genome-scale metabolic model of an organism or community that the file does not name: 15 reactions and 19 genes.
The model file names no subsystems; reactions are grouped by the subsystem or pathway that their identifiers have in BiGG, VMH, KEGG or MetaCyc, so a group may be only a fragment of its pathway.

1. cystathionine b lyase, EC 4.4.1.8
   L-Cystathionine + H2O → L-Homocysteine + Ammonium + Pyruvate  (cytosol)
   MetaNetX MNXR97016

2. methionine synthase, EC 2.1.1.13
   5-Methyltetrahydrofolate + L-Homocysteine → H+ + L-Methionine + 5,6,7,8-Tetrahydrofolate  (cytosol)
   Genes: PP_2698 or PP_2375

3. methionine adenosyltransferase, EC 2.5.1.6
   ATP + H2O + L-Methionine → S-Adenosyl-L-methionine + Phosphate + Diphosphate  (cytosol)
   Genes: PP_4967
   MetaNetX MNXR101471

4. methionine g lyase, EC 4.4.1.11
   H2O + L-Methionine → 2-Oxobutanoate + Methanethiol + Ammonium  (cytosol)
   Genes: 12633_03405 or 12633_04556

5. methionine oxidation spontaneous
   Hydrogen peroxide + L-Methionine → H2O + L-Methionine Sulfoxide  (cytosol)
   Genes: PP_s0001

6. L methionine S oxide reductase, EC 1.8.4.5
   L-Methionine Sulfoxide + Reduced thioredoxin → H2O + L-Methionine + Oxidized thioredoxin  (cytosol)
   Genes: (PP_0336 and PP_5069) or (PP_0336 and PP_5215) or (PP_0336 and PP_0510)

7. methionine oxidation 2 spontaneous
   Hydrogen peroxide + L-Methionine → H2O + L-methionine-R-sulfoxide  (cytosol)
   Genes: PP_s0001

8. L methionine R sulfoxide reductase, EC 1.8.4.14
   L-methionine-R-sulfoxide + Reduced thioredoxin → H2O + L-Methionine + Oxidized thioredoxin  (cytosol)
   Genes: (PP_0336 and PP_5069) or (PP_0336 and PP_5215) or (PP_0336 and PP_0510) or 12633_01436

9. L-amino acid N-acyltransferase
   Acetyl-CoA + L-Methionine ⇌ N-Acetylmethionine + CoA + H+  (cytosol)
   Genes: PP_4846

10. homoserine O trans acetylase, EC 2.3.1.31
   Acetyl-CoA + L-Homoserine ⇌ O Acetyl L homoserine + CoA  (cytosol)
   Genes: PP_5097 and PP_5098

11. O acetylhomoserine thiol lyase, EC 4.2.99.8
   O Acetyl L homoserine + Hydrogen sulfide → Acetate + H+ + L-Homocysteine  (cytosol)
   Genes: PP_2001

12. Adenosylhomocysteinase, EC 3.3.1.1
   S-Adenosyl-L-homocysteine + H2O → Adenosine + L-Homocysteine  (cytosol)
   Genes: 12633_05095
   Rhea http://identifiers.org/rhea/21708, http://identifiers.org/rhea/21709

13. Cystathionine beta-lyase, EC 4.4.1.8
   L-Cystathionine + H2O → L-Homocysteine + Ammonium + Pyruvate  (chloroplast)
   Genes: 12633_04156
   Rhea http://identifiers.org/rhea/13965, http://identifiers.org/rhea/13966

14. 5-methyltetrahydropteroyltriglutamate---homocysteine S-methyltransferase, EC 2.1.1.14
   H+ + L-Homocysteine + 5 Methyltetrahydropteroyltri L glutamate → Tetrahydropteroyltri L glutamate + L-Methionine  (mitochondrion)
   Genes: 12633_04655
   Rhea http://identifiers.org/rhea/21196, http://identifiers.org/rhea/21197

15. S-adenosylhomocysteine nucleosidase, EC 3.2.2.9
   S-Adenosyl-L-homocysteine + H2O → Adenine + S-Ribosyl-L-homocysteine  (cytosol)
   Genes: 12633_02768
   Rhea http://identifiers.org/rhea/17805, http://identifiers.org/rhea/17806

Subsystem: Methionine Metabolism